alpha-Linolenic acid metabolism in Ralstonia pickettii (strain 12D)
Subsystem of Path2Models BMID000000141290, a genome-scale metabolic model of Ralstonia pickettii (strain 12D). It holds 7 reactions and 21 genes.
The model assigns no subsystems; reactions are grouped by the KEGG pathway of their KEGG reaction, so a group may be only a fragment of its pathway. Arrows are two-way because the pipeline did not curate directions.

reaction | equation | compartment | EC | gene rule | PMID
R07899 | CoA + OPC4-3-ketoacyl-CoA ⇌ acetyl-CoA(4-) + jasmonoyl-CoA | intracellular | 2.3.1.16 | Rpic12D_0365 or Rpic12D_2064 or MetaCyc_GH9Y_3913_MONOMER or MetaCyc_GH9Y_431_MONOMER or MetaCyc_GH9Y_1508_MONOMER or MetaCyc_GH9Y_2102_MONOMER | -
R07895 | CoA + OPC6-3-ketoacyl-CoA ⇌ acetyl-CoA(4-) + OPC4-CoA | intracellular | 2.3.1.16 | Rpic12D_0365 or Rpic12D_2064 or MetaCyc_GH9Y_3913_MONOMER or MetaCyc_GH9Y_431_MONOMER or MetaCyc_GH9Y_1508_MONOMER or MetaCyc_GH9Y_2102_MONOMER | -
R07891 | CoA + OPC8-3-ketoacyl-CoA ⇌ acetyl-CoA(4-) + OPC6-CoA | intracellular | 2.3.1.16 | Rpic12D_0365 or Rpic12D_2064 or MetaCyc_GH9Y_3913_MONOMER or MetaCyc_GH9Y_431_MONOMER or MetaCyc_GH9Y_1508_MONOMER or MetaCyc_GH9Y_2102_MONOMER | -
R07859 | alpha-linolenate + 1-acylglycerophosphocholine ⇌ a 1,2-diacyl-sn-glycero-3-phosphocholine + H2O | intracellular | 3.1.1.4 | MetaCyc_GH9Y_2506_MONOMER | -
R07889 | H2O + OPC8-trans-2-enoyl-CoA ⇌ OPC8-3-hydroxyacyl-CoA | intracellular | 4.2.1.17, 4.2.1.74 | MetaCyc_GH9Y_3692_MONOMER or MetaCyc_GH9Y_4010_MONOMER or MetaCyc_GH9Y_4060_MONOMER or MetaCyc_GH9Y_4153_MONOMER or MetaCyc_GH9Y_4154_MONOMER or MetaCyc_GH9Y_4678_MONOMER or MetaCyc_GH9Y_109_MONOMER or MetaCyc_GH9Y_126_MONOMER or MetaCyc_GH9Y_166_MONOMER or MetaCyc_GH9Y_368_MONOMER or MetaCyc_GH9Y_1779_MONOMER or MetaCyc_GH9Y_1878_MONOMER or MetaCyc_GH9Y_2797_MONOMER or MetaCyc_GH9Y_2798_MONOMER | -
R07893 | H2O + OPC6-trans-2-enoyl-CoA ⇌ OPC6-3-hydroxyacyl-CoA | intracellular | 4.2.1.17, 4.2.1.74 | MetaCyc_GH9Y_3692_MONOMER or MetaCyc_GH9Y_4010_MONOMER or MetaCyc_GH9Y_4060_MONOMER or MetaCyc_GH9Y_4153_MONOMER or MetaCyc_GH9Y_4154_MONOMER or MetaCyc_GH9Y_4678_MONOMER or MetaCyc_GH9Y_109_MONOMER or MetaCyc_GH9Y_126_MONOMER or MetaCyc_GH9Y_166_MONOMER or MetaCyc_GH9Y_368_MONOMER or MetaCyc_GH9Y_1779_MONOMER or MetaCyc_GH9Y_1878_MONOMER or MetaCyc_GH9Y_2797_MONOMER or MetaCyc_GH9Y_2798_MONOMER | -
R07897 | H2O + OPC4-trans-2-enoyl-CoA ⇌ OPC4-3-hydroxyacyl-CoA | intracellular | 4.2.1.17, 4.2.1.74 | MetaCyc_GH9Y_3692_MONOMER or MetaCyc_GH9Y_4010_MONOMER or MetaCyc_GH9Y_4060_MONOMER or MetaCyc_GH9Y_4153_MONOMER or MetaCyc_GH9Y_4154_MONOMER or MetaCyc_GH9Y_4678_MONOMER or MetaCyc_GH9Y_109_MONOMER or MetaCyc_GH9Y_126_MONOMER or MetaCyc_GH9Y_166_MONOMER or MetaCyc_GH9Y_368_MONOMER or MetaCyc_GH9Y_1779_MONOMER or MetaCyc_GH9Y_1878_MONOMER or MetaCyc_GH9Y_2797_MONOMER or MetaCyc_GH9Y_2798_MONOMER | -